Roseibium_suaedae (AuReMe/HoloInteract): adenosylcobinamideGDP salvage from cobinamide II
Organism: Roseibium suaedae
3 reactions and 2 genes.

reaction | equation | compartment | EC | gene rule | PMID
RXN-19338 | a [reduced flavoprotein] + 2 [corrinoid adenosyltranferase]-cob(II)inamide -> an [oxidized flavoprotein] + 2 H+ + 2 [corrinoid adenosyltranferase]-cob(I)inamide | cytosol | - | - | -
RXN-6261: adenosylcobinamide-phosphate synthase CbiB | ATP + adenosylcobyrate + (R)-1-amino-2-propanol O-2-phosphate -> ADP + adenosyl-cobinamide phosphate + phosphate + H+ | cytosol | - | BUA94_RS07545 | -
COBINPGUANYLYLTRANS-RXN: bifunctional adenosylcobinamide kinase/adenosylcobinamide-phosphate guanylyltransferase | H+ + adenosyl-cobinamide phosphate + GTP -> adenosylcobinamide-GDP + diphosphate | cytosol | - | BUA94_RS07575 | -